S1SBMLmodel (Benjamin-Reyes-S/MitoCore-curation-workflow): genome-scale metabolic model of Homo sapiens
File Mitocore_MitoMammal.xml in the GitHub repository Benjamin-Reyes-S/MitoCore-curation-workflow.
This metabolic network is based on Recon 2 identifiers (https: //vmh.uni.lu). KEGG Ids can be found in the annotation.

The model has 560 reactions, 445 metabolites and 391 genes. Metabolites by compartment: cytosol 200, mitochondrion 175, external 70.

Subsystems (reactions, genes):
- Exchange and demand reactions: 71, 0
- FA synthesis - cytosolic: 32, 3
- Mitochondrial transporters - characterised: 30, 16
- Mitochondrial transporters - uncharacterised: 24, 0
- FA metabolism: 23, 9
- Boundary Conditions - Misc: 19, 0
- Boundary Conditions - Biomarkers: 17, 0
- Cardiolipin synthesis: 12, 10
- Tryptophan Metabolism: 11, 8
- Mitochondrial transport - diffusion / artificial: 11, 0
- Boundary conditions - nonessential amino acids: 11, 0
- TCA cycle: 10, 17
- Haem Synthesis: 10, 8
- Boundary conditions - core: 10, 0
- Glycolysis/gluconeogenesis: 9, 13
- TCA cycle periphery: 9, 10
- Lysine degradation (L-pipecolate pathway): 9, 4
- Boundary conditions - essential amino acids: 9, 0
- Pentose phosphate pathway: 8, 7
- Fatty acid elongation in mitochondria: 7, 2
- Cysteine degradation II: 7, 4
- Folate cytosolic: 7, 5
- Folate mitochondrial: 7, 5
- Alcohol metabolism: 7, 10
- Carnitine shuttle: 6, 12
- Isoleucine degradation: 6, 9
- Valine degradation: 6, 10
- Arginine degradation: 6, 8
- Glycine degradation: 6, 6
- Tyrosine degradation: 6, 6
- Cytosolic misc: 5, 14
- Malate aspartate shuttle: 5, 6
- Leucine degradation: 5, 9
- Propanoate metabolism: 5, 6
- Lysine degradation (saccharopine pathway): 5, 3
- Serine and glycine biosynthesis: 5, 5
- ROS defense: 5, 5
- Boundary conditions - alternative fuels: 5, 0
- Methionine degradation: 4, 6
- Proline synthesis: 4, 2
- Ornithine degradation (cytosolic): 4, 4
- Histidine degradation: 4, 4
- Urea Cycle: 4, 4
- Reactions with no subsystem: 4, 2
- Glycolysis: 3, 6
- Gluconeogenesis: 3, 4
- Cysteine degradation I: 3, 3
- GABA shunt: 3, 3
- Glycine cleavage system (GCS): 3, 3
- Beta-alanine degradation: 3, 2
- Purine Nucleotide Cycle: 3, 4
- Haem Degradation: 3, 4
- Mitochondrial transport - lipids: 3, 13
- Boundary Conditions - Lipids: 3, 0
- Reductive carboxylation: 2, 2
- Glycerol phosphate shuttle: 2, 3
- Ketone bodies - degradation: 2, 2
- Propanoate synthesis: 2, 2
- Threonine degradation: 2, 2
- Threonine and Methionine degradation: 2, 5
- Methionine and Serine degradation: 2, 2
- Tryptophan / Lysine Metabolism: 2, 4
- Glutamate degradation/synthesis: 2, 2
- Glutamate degradation/synthesis - cytosolic: 2, 1
- Citrulline biosynthesis: 2, 2
- NOS Signalling: 2, 1
- Glutathione degradation: 2, 3
- Glutathione synthesis: 2, 2
- Phenylalanine degradation: 2, 2
- Creatine ATP buffer: 2, 3
- Objective Function - ATP: 1, 0
- Objective Function - Heme: 1, 0
- Objective Function - Lipid synthesis: 1, 0
- Objective Function - Protein Synthesis: 1, 0
- Electron transport chain CI: 1, 45
- Electron transport chain CII: 1, 3
- Electron transport chain CIII: 1, 11
- Electron transport chain CIV: 1, 19
- Electron transport chain CV: 1, 18
- Reductive carboxylation / Acetyl-CoA production for biosynthesis: 1, 1
- FA and ketone body metabolism / Ketogenesis: 1, 1
- Butanoate metabolism: 1, 2
- Ketogenesis: 1, 1
- Ketogenesis / Leucine degradation: 1, 1
- Cysteine degradation III: 1, 1
- Proline degradation: 1, 1
- Proline degradation/synthesis: 1, 1
- Proline / ornithine degradation: 1, 1
- Ornithine degradation: 1, 1
- GABA shunt - transport: 1, 0
- Glutamine synthesis: 1, 1
- Glutamine degradation: 1, 2
- Glutamine degradation - cytosolic: 1, 2
- Serine degradation: 1, 3
- Asparagine synthesis: 1, 1
- Asparagine degradation: 1, 1
- Beta-alanine synthesis: 1, 1
- Acetate production: 1, 1